Nostoc-punctiforme (paromita98/RECONSTRUCTION-OF-GENOME-SCALE-METABOLIC-MODEL): bile acids 3-O-epimerization
Organism: Nostoc punctiforme
10 reactions.

- NAD + Lithocholate <-> H+ + NADH + 3-Oxo-5beta-cholanate in the cytosol. 3alpha-Hydroxy-5beta-cholanate:NAD+ oxidoreductase (EC 1.1.1.52), no gene assigned.
- NAD + Isolithocholate <-> H+ + NADH + 3-Oxo-5beta-cholanate in the cytosol. 3beta-hydroxycholanate 3-dehydrogenase (NAD+) forming isoLCA (EC 1.1.1.391), no gene assigned.
- NADP + Isolithocholate <-> H+ + NADPH + 3-Oxo-5beta-cholanate in the cytosol. 3beta-hydroxycholanate 3-dehydrogenase (NADP+) forming isoLCA (EC 1.1.1.393), no gene assigned.
- NAD + Cholate <-> H+ + NADH + (5beta,7alpha,12alpha)-7,12-dihydroxy-3-oxocholan-24-oate in the cytosol. 3,7,12-trioxo-5beta-cholanate dehydrogenase (EC 1.1.1.52), no gene assigned.
- H+ + NADH + (5beta,7alpha,12alpha)-7,12-dihydroxy-3-oxocholan-24-oate <-> NAD + (3beta,5beta,7alpha,12alpha)-3,7,12-trihydroxycholan-24-oate in the cytosol. 3beta-hydroxysteroid dehydrogenase (EC 1.1.1.391), no gene assigned.
- NAD + 3beta,12alpha-dihydroxy-5beta-cholan-24-oate <-> H+ + NADH + (5beta,12alpha)-12-hydroxy-3-oxocholan-24-oate in the cytosol. 3beta-hydroxycholanate 3-dehydrogenase (NAD+) forming isoDCA, no gene assigned.
- NAD + Deoxycholate <-> H+ + NADH + (5beta,12alpha)-12-hydroxy-3-oxocholan-24-oate in the cytosol. 3alpha-hydroxycholanate dehydrogenase (NAD+) utilizing DCA (EC 1.1.1.52), no gene assigned.
- NADP + 3beta,12alpha-dihydroxy-5beta-cholan-24-oate <-> H+ + NADPH + (5beta,12alpha)-12-hydroxy-3-oxocholan-24-oate in the cytosol. 3beta-hydroxycholanate 3-dehydrogenase (NADP+) forming isoDCA (EC 1.1.1.393), no gene assigned.
- NAD [cytosol] + Cholate [extracellular space] <-> H+ [cytosol] + NADH [cytosol] + (5beta,7alpha,12alpha)-7,12-dihydroxy-3-oxocholan-24-oate [extracellular space]. 3-alpha hydroxysteroid dehydrogenase, NAD+ dependent (EC 1.1.1.52), no gene assigned.
- H+ [cytosol] + NADH [cytosol] + (5beta,7alpha,12alpha)-7,12-dihydroxy-3-oxocholan-24-oate [extracellular space] <-> NAD [cytosol] + (3beta,5beta,7alpha,12alpha)-3,7,12-trihydroxycholan-24-oate [extracellular space]. 3-beta hydroxysteroid dehydrogenase, NAD+ dependent (EC 1.1.1.391), no gene assigned.